Reactions with no subsystem in Geobacter lovleyi (strain ATCC BAA-1151 / DSM 17278 / SZ) (part 4 of 5)
Subsystem of Path2Models BMID000000140747, a genome-scale metabolic model of Geobacter lovleyi (strain ATCC BAA-1151 / DSM 17278 / SZ). It holds 715 reactions and 530 genes.

427. MNXR22038_i
   H(+) + a reduced hydrogenase 3 + CO(2) ⇌ an oxidized hydrogenase 3 + formate  (intracellular)

428. glycinamide ribonucleotide transformylase, EC 2.1.2.-
   H(+) + N(2)-formyl-N(1)-(5-phospho-D-ribosyl)glycinamide(2-) + ADP + phosphate ⇌ ATP + formate + N(1)-(5-phospho-D-ribosyl)glycinamide(1-)  (intracellular)
   Genes: MetaCyc_GH32_2141_MONOMER
   KEGG R06974

429. Formyl-L-methionyl peptide amidohydrolase, EC 3.5.1.88
   H2O + formyl-L-methionyl peptide ⇌ H(+) + formate + methionyl peptide  (intracellular)
   Genes: MetaCyc_GH32_530_MONOMER or MetaCyc_GH32_3266_MONOMER
   KEGG R05635

430. GTP 7,8-8,9-dihydrolase, EC 3.5.4.16
   H2O + GTP ⇌ H(+) + formate + 7,8-dihydroneopterin 3'-triphosphate(4-)  (intracellular)
   Genes: MetaCyc_GH32_458_MONOMER
   KEGG R00424

431. MNXR20824_i, EC 3.5.4.n2
   H2O + GTP ⇌ H(+) + diphosphate(3-) + 7,8-dihydro-D-neopterin 2',3'-cyclic phosphate(1-) + formate  (intracellular)
   Genes: MetaCyc_GH32_458_MONOMER

432. MNXR2010_i, EC 6.2.1.3
   diphosphate(3-) + AMP + oleoyl-CoA(4-) ⇌ CoA + ATP + oleate  (intracellular)
   Genes: MetaCyc_GH32_3468_MONOMER

433. MNXR62631_i, EC 3.1.1.3
   H2O + a dietary all-trans-retinyl ester ⇌ oleate + all-trans-retinol  (intracellular)
   Genes: MetaCyc_GH32_3343_MONOMER

434. MNXR22988_i, EC 6.2.1.3
   diphosphate(3-) + AMP + acyl-CoA ⇌ CoA + ATP + oleate  (intracellular)
   Genes: MetaCyc_GH32_3468_MONOMER

435. MNXR2041_i, EC 6.2.1.2, 6.2.1.3
   diphosphate(3-) + AMP + octanoyl-CoA(4-) ⇌ CoA + ATP + octanoate  (intracellular)
   Genes: MetaCyc_GH32_3468_MONOMER

436. MNXR55353_i, EC 6.2.1.3
   diphosphate(3-) + (Z)-15-tetracosenoyl-CoA + AMP ⇌ CoA + ATP + nervonate  (intracellular)
   Genes: MetaCyc_GH32_3468_MONOMER

437. MNXR64141_i, EC 6.2.1.-
   diphosphate(3-) + AMP + a 3-methyl-branched 2,3,4-saturated fatty acyl-CoA ⇌ CoA + ATP + a 3-methyl-branched 2,3,4-saturated fatty acid  (intracellular)
   Genes: MetaCyc_GH32_3468_MONOMER

438. MNXR2015_i, EC 6.2.1.3
   diphosphate(3-) + AMP + linoleoyl-CoA(4-) ⇌ CoA + linoleate + ATP  (intracellular)
   Genes: MetaCyc_GH32_3468_MONOMER

439. RXN66-483
   a 2-methyl branched 2,3,4-saturated fatty acid: + CoA + ATP ⇌ a 2-methyl branched 2,3,4-saturated fatty acyl-CoA: + diphosphate(3-) + AMP  (intracellular)
   Genes: MetaCyc_GH32_3468_MONOMER

440. MNXR62726_i, EC 6.2.1.3
   diphosphate(3-) + AMP + eicosapentaenoyl-CoA ⇌ CoA + all-cis-5,8,11,14,17-icosapentaenoate + ATP  (intracellular)
   Genes: MetaCyc_GH32_3468_MONOMER

441. MNXR24304_i, EC 2.1.3.-
   diphosphate(3-) + AMP + MONOMER0-4166 + phosphate ⇌ carbamoyl phosphate(2-) + EG10487-MONOMER + ATP  (intracellular)
   Genes: MetaCyc_GH32_3110_MONOMER

442. MNXR21418_i, EC 2.7.7.80
   a carboxy-adenylated small subunit of molybdopterin synthase + diphosphate(3-) ⇌ a small subunit of molybdopterin synthase + ATP  (intracellular)

443. MNXR63502_i, EC 2.7.7.75
   H(+) + ATP + molybdopterin(3-) ⇌ diphosphate(3-) + adenylyl-molybdopterin  (intracellular)

444. adenylyl-molybdopterin:molybdate molybdate transferase (AMP-forming), EC 2.10.1.1
   H(+) + molybdic acid + adenylyl-molybdopterin ⇌ 3 H(+) + AMP + H2O + MoO2-molybdopterin cofactor  (intracellular)
   Genes: MetaCyc_GH32_210_MONOMER
   KEGG R09735

445. MNXR63860_i, EC 2.7.7.77
   H(+) + MoO2-molybdopterin cofactor + GTP ⇌ diphosphate(3-) + Mo(VI)-molybdopterin guanine dinucleotide  (intracellular)
   Genes: MetaCyc_GH32_923_MONOMER or MetaCyc_GH32_1170_MONOMER

446. MNXR22359_i, EC 6.2.1.-
   diphosphate(3-) + AMP + 3,24-dioxocholest-4-en-26-oyl-CoA ⇌ CoA + ATP + 3,24-dioxo-cholest-4-en-26-oate  (intracellular)

447. MNXR62686_i, EC 3.1.2.-
   2 H(+) + propanoyl-CoA + 3,24-dioxo-cholest-4-en-26-oate ⇌ 3-oxo-24-(isopropanoyl)-cholest-4,24-dien-26-oyl-CoA + H2O  (intracellular)

448. MNXR20176_i, EC 6.3.4.15
   a biotinylated [BCCP monomer] + diphosphate(3-) + AMP ⇌ a [biotin-carboxyl-carrier protein monomer] + ATP + biotin  (intracellular)
   Genes: MetaCyc_GH32_2702_MONOMER or MetaCyc_GH32_1330_MONOMER

449. MNXR63932_i, EC 2.7.7.41
   H(+) + a 1,2-diacylglycerol-3-phosphate + CTP(3-) ⇌ diphosphate(3-) + a CDP-2,3,4-saturated-diacylglycerol  (intracellular)
   Genes: MetaCyc_GH32_1109_MONOMER or MetaCyc_GH32_2753_MONOMER

450. MNXR20434_i, EC 2.7.7.42
   ATP + a glutamine synthase ⇌ diphosphate(3-) + adenylyl-glutamine synthase  (intracellular)
   Genes: MetaCyc_GH32_3650_MONOMER

451. MNXR63945_i, EC 3.1.7.2
   H(+) + diphosphate(3-) + GTP ⇌ H(+) + guanosine 3'-diphosphate 5'-triphosphate + H2O  (intracellular)
   Genes: MetaCyc_GH32_2321_MONOMER

452. MNXR63196_i, EC 6.3.4.19
   2 H(+) + diphosphate(3-) + AMP + a [tRNAIle2]-2-lysidine34 ⇌ a [tRNAIle2]-cytidine34 + ATP + L-lysinium(1+)  (intracellular)
   Genes: MetaCyc_GH32_2560_MONOMER

453. MNXR55347_i, EC 6.2.1.3
   diphosphate(3-) + AMP + α-linolenoyl-CoA ⇌ CoA + ATP + alpha-linolenate  (intracellular)
   Genes: MetaCyc_GH32_3468_MONOMER

454. MNXR1994_i, EC 6.2.1.3
   caprate + CoA + ATP ⇌ diphosphate(3-) + AMP + decanoyl-CoA  (intracellular)
   Genes: MetaCyc_GH32_3468_MONOMER

455. CTP:N-acylneuraminate cytidylyltransferase, EC 2.7.7.43
   diphosphate(3-) + CMP-N-acyl-beta-neuraminate ⇌ N-acylneuraminate + CTP(3-)  (intracellular)
   Genes: MetaCyc_GH32_3452_MONOMER
   KEGG R02599

456. MNXR9881_i, EC 3.6.1.5
   2 H2O + CTP(3-) ⇌ H(+) + 2 H(+) + CMP + 2 phosphate  (intracellular)

457. MNXR24844_i, EC 2.7.7.72
   ATP + a tRNA precursor + 2 CTP(3-) ⇌ 3 diphosphate(3-) + a tRNA containing a 3' CCA end  (intracellular)
   Genes: MetaCyc_GH32_285_MONOMER or MetaCyc_GH32_2399_MONOMER

458. hydrogen:ferredoxin oxidoreductase, EC 1.12.7.2, 1.12.99.-
   2 H(+) + reduced ferredoxin ⇌ oxidized ferredoxin + H2  (intracellular)
   Genes: MetaCyc_GH32_145_MONOMER or MetaCyc_GH32_146_MONOMER or MetaCyc_GH32_2835_MONOMER
   KEGG R00019

459. L-glutamate:ferredoxin oxidoreductase (deaminating), EC 1.4.7.1
   3 H(+) + NH4(+) + 2 reduced ferredoxin + 2-oxoglutarate ⇌ 2 oxidized ferredoxin + H2O + L-glutamate  (intracellular)
   Genes: MetaCyc_GH32_3060_MONOMER or MetaCyc_GH32_3061_MONOMER
   KEGG R10086

460. Reduced ferredoxin:dinitrogen oxidoreductase (ATP-hydrolysing), EC 1.18.6.1
   H2 ⇌ 2 H(+) + 2 e(-)  (intracellular)
   Genes: MetaCyc_GH32_875_MONOMER
   KEGG R00067

461. MNXR64198_i
   thioredoxin ⇌ thioredoxin disulfide + 2 e(-)  (intracellular)

462. MNXR63596_i, EC 1.8.4.11
   thioredoxin + a protein-L-methionine-(S)-S-oxide ⇌ thioredoxin disulfide + H2O + L-methionine zwitterion  (intracellular)
   Genes: MetaCyc_GH32_1259_MONOMER or MetaCyc_GH32_2013_MONOMER or MetaCyc_GH32_2014_MONOMER

463. MNXR20781_i, EC 1.97.1.-
   S-adenosyl-L-methionine + an inactive ribonucleoside triphosphate reductase ⇌ an active ribonucleoside triphosphate reductase + 5'-deoxyadenosine + L-methionine zwitterion  (intracellular)
   Genes: MetaCyc_GH32_1807_MONOMER

464. MNXR61744_i, EC 3.4.11.18
   H2O + a protein with N-terminal methionine ⇌ L-methionine zwitterion + a peptide  (intracellular)
   Genes: MetaCyc_GH32_1386_MONOMER

465. O-acetyl-L-homoserine:methanethiol 3-amino-3-carboxypropyltransferase, EC 2.5.1.49, 4.2.99.10
   H(+) + acetate + L-methionine zwitterion ⇌ methanethiol + O-acetyl-L-homoserine zwitterion  (intracellular)
   Genes: MetaCyc_GH32_3774_MONOMER or MetaCyc_GH32_2167_MONOMER or MetaCyc_GH32_359_MONOMER
   KEGG R00651

466. RXN-14007
   1-methylthio-xylulose 5-phosphate: C6H11O7PS + 2 H(+) ⇌ 1-deoxy-D-xylulose 5-phosphate(2-) + methanethiol  (intracellular)

467. MNXR61742_i, EC 3.4.11.15, 3.4.11.20, 3.4.11.21, 3.4.11.3, 3.4.11.6, 3.4.18.1, 3.4.21.-, 3.4.21.1, 3.4.21.10, 3.4.21.100, 3.4.21.102, 3.4.21.103, 3.4.21.106, 3.4.21.107, 3.4.21.108, 3.4.21.109, 3.4.21.112, 3.4.21.117, 3.4.21.118, 3.4.21.12, 3.4.21.19, 3.4.21.2, 3.4.21.20, 3.4.21.25, 3.4.21.26, 3.4.21.3, 3.4.21.34, 3.4.21.35, 3.4.21.36, 3.4.21.37, 3.4.21.39, 3.4.21.4, 3.4.21.48, 3.4.21.49, 3.4.21.50, 3.4.21.53, 3.4.21.57, 3.4.21.59, 3.4.21.61, 3.4.21.62, 3.4.21.63, 3.4.21.64, 3.4.21.65, 3.4.21.66, 3.4.21.67, 3.4.21.70, 3.4.21.71, 3.4.21.76, 3.4.21.78, 3.4.21.79, 3.4.21.80, 3.4.21.81, 3.4.21.82, 3.4.21.90, 3.4.21.91, 3.4.21.92, 3.4.21.93, 3.4.21.94, 3.4.21.96, 3.4.21.97, 3.4.21.99, 3.4.22.1, 3.4.22.10, 3.4.22.15, 3.4.22.16, 3.4.22.2, 3.4.22.25, 3.4.22.27, 3.4.22.3, 3.4.22.30, 3.4.22.31, 3.4.22.32, 3.4.22.33, 3.4.22.34, 3.4.22.35, 3.4.22.37, 3.4.22.38, 3.4.22.39, 3.4.22.41, 3.4.22.42, 3.4.22.43, 3.4.22.44, 3.4.22.46, 3.4.22.47, 3.4.22.48, 3.4.22.50, 3.4.22.51, 3.4.22.52, 3.4.22.6, 3.4.22.67, 3.4.22.7, 3.4.22.8, 3.4.23.1, 3.4.23.12, 3.4.23.16, 3.4.23.18, 3.4.23.19, 3.4.23.2, 3.4.23.20, 3.4.23.21, 3.4.23.22, 3.4.23.23, 3.4.23.24, 3.4.23.25, 3.4.23.26, 3.4.23.28, 3.4.23.29, 3.4.23.3, 3.4.23.30, 3.4.23.31, 3.4.23.32, 3.4.23.34, 3.4.23.40, 3.4.23.41, 3.4.23.42, 3.4.23.44, 3.4.23.47, 3.4.23.49, 3.4.23.5, 3.4.24.1, 3.4.24.11, 3.4.24.12, 3.4.24.15, 3.4.24.17, 3.4.24.18, 3.4.24.20, 3.4.24.21, 3.4.24.22, 3.4.24.23, 3.4.24.24, 3.4.24.25, 3.4.24.26, 3.4.24.27, 3.4.24.28, 3.4.24.29, 3.4.24.30, 3.4.24.31, 3.4.24.33, 3.4.24.34, 3.4.24.35, 3.4.24.36, 3.4.24.37, 3.4.24.38, 3.4.24.39, 3.4.24.40, 3.4.24.41, 3.4.24.42, 3.4.24.43, 3.4.24.44, 3.4.24.45, 3.4.24.46, 3.4.24.47, 3.4.24.48, 3.4.24.49, 3.4.24.50, 3.4.24.51, 3.4.24.52, 3.4.24.53, 3.4.24.54, 3.4.24.6, 3.4.24.60, 3.4.24.61, 3.4.24.62, 3.4.24.63, 3.4.24.65, 3.4.24.66, 3.4.24.67, 3.4.24.69, 3.4.24.72, 3.4.24.73, 3.4.24.74, 3.4.24.78, 3.4.24.81, 3.4.24.83, 3.4.24.85, 3.4.25.1, 5.3.4.1
   protein polypeptide chain ⇌ a peptide  (intracellular)
   Genes: MetaCyc_GH32_491_MONOMER or MetaCyc_GH32_2849_MONOMER or MetaCyc_GH32_1960_MONOMER or MetaCyc_GH32_1949_MONOMER or MetaCyc_GH32_486_MONOMER or MetaCyc_GH32_1008_MONOMER or MetaCyc_GH32_323_MONOMER or MetaCyc_GH32_880_MONOMER

468. MNXR61811_i, EC 3.4.24.64
   a mitochondrial preprotein including a mitochondrial targeting sequence ⇌ a processed mitochondrial protein + a peptide  (intracellular)
   Genes: MetaCyc_GH32_1865_MONOMER

469. MNXR61786_i, EC 3.4.21.89
   H2O + a peptide with a leader sequence ⇌ a leader sequence + a peptide  (intracellular)
   Genes: MetaCyc_GH32_1016_MONOMER or MetaCyc_GH32_1646_MONOMER

470. MNXR61806_i, EC 3.4.24.32, 3.5.1.28
   H2O + peptidoglycan ⇌ N-acetylmuramate + a peptide  (intracellular)
   Genes: MetaCyc_GH32_1156_MONOMER

471. MNXR61809_i, EC 3.4.24.57
   H2O + a O-sialoglycoprotein ⇌ a peptide  (intracellular)
   Genes: MetaCyc_GH32_2352_MONOMER

472. 2'-Deoxyribonucleoside diphosphate:oxidized-thioredoxin 2'-oxidoreductase, EC 1.17.4.1
   thioredoxin + ribonucleoside diphosphate ⇌ thioredoxin disulfide + H2O + 2'-deoxyribonucleoside diphosphate  (intracellular)
   Genes: MetaCyc_GH32_2356_MONOMER
   KEGG R04294

473. MNXR22917_i, EC 1.8.1.4
   H(+) + NADH(2-) + a [2-oxoglutarate dehydrogenase E2 protein] N6-lipoyl-L-lysine ⇌ a [2-oxoglutarate dehydrogenase E2 protein] N6-dihydrolipoyl-L-lysine + NAD(+)  (intracellular)
   Genes: MetaCyc_GH32_1630_MONOMER

474. MNXR22918_i, EC 1.8.1.4
   H(+) + NADH(2-) + an [apo BCAA dehydrogenase E2 protein] N6-lipoyl-L-lysine ⇌ an [apo BCAA dehydrogenase E2 protein] N6-dihydrolipoyl-L-lysine + NAD(+)  (intracellular)
   Genes: MetaCyc_GH32_1630_MONOMER

475. MNXR19382_i, EC 2.3.1.168
   isobutyryl-CoA + an [apo BCAA dehydrogenase E2 protein] N6-dihydrolipoyl-L-lysine ⇌ an [apo BCAA dehydrogenase E2 protein] N6-S-[2-methylpropanoyl]dihydrolipoyl-L-lysine + CoA  (intracellular)

476. MNXR61463_i, EC 1.2.4.4
   H(+) + 3-methyl-2-oxobutanoate + an [apo BCAA dehydrogenase E2 protein] N6-lipoyl-L-lysine ⇌ an [apo BCAA dehydrogenase E2 protein] N6-S-[2-methylpropanoyl]dihydrolipoyl-L-lysine + CO(2)  (intracellular)

477. MNXR63862_i, EC 4.1.1.41
   H(+) + (R)-methylmalonyl-CoA ⇌ CO(2) + propanoyl-CoA  (intracellular)
   Genes: MetaCyc_GH32_1396_MONOMER

478. MNXR62672_i, EC 2.3.1.176
   CoA + 3,24-dioxocholest-4-en-26-oyl-CoA ⇌ 3-oxochol-4-en-24-oyl-CoA + propanoyl-CoA  (intracellular)

479. MNXR63861_i, EC 2.8.3.-
   propionate + succinyl-CoA ⇌ succinate(2-) + propanoyl-CoA  (intracellular)
   Genes: MetaCyc_GH32_3058_MONOMER

480. MNXR62080_i, EC 6.4.1.3
   H(+) + ADP + phosphate + (S)-methylmalonyl-CoA ⇌ ATP + bicarbonate + propanoyl-CoA  (intracellular)
   Genes: MetaCyc_GH32_3315_MONOMER

481. MNXR6776_i, EC 4.1.1.31
   oxaloacetate + phosphate ⇌ bicarbonate + phosphoenolpyruvate  (intracellular)

482. MNXR20175_i, EC 6.3.4.14
   H(+) + a carboxylated-biotinylated [BCCP dimer] + ADP + phosphate ⇌ ATP + bicarbonate + a biotinylated [BCCP dimer]  (intracellular)
   Genes: MetaCyc_GH32_1617_MONOMER

483. MNXR61852_i, EC 6.4.1.2
   H(+) + ADP + phosphate + malonyl-CoA ⇌ acetyl-CoA(4-) + ATP + bicarbonate  (intracellular)
   Genes: MetaCyc_GH32_1616_MONOMER or MetaCyc_GH32_1617_MONOMER or MetaCyc_GH32_2764_MONOMER

484. MNXR62331_i, EC 1.2.1.27
   H(+) + NADH(2-) + bicarbonate + propanoyl-CoA ⇌ CoA + H2O + NAD(+) + (S)-methylmalonate semialdehyde  (intracellular)
   Genes: MetaCyc_GH32_2816_MONOMER

485. RXN-14056
   (R)-methylmalonate-semialdehyde ⇌ (S)-methylmalonate semialdehyde  (intracellular)

486. MNXR61473_i, EC 1.8.1.4
   H(+) + NADH(2-) + a [lipoyl-carrier protein] N6-lipoyl-L-lysine ⇌ a [lipoyl-carrier protein] N6-dihydrolipoyl-L-lysine + NAD(+)  (intracellular)
   Genes: MetaCyc_GH32_1630_MONOMER

487. Dihydrolipoamide:NAD+ oxidoreductase, EC 1.8.1.4
   H(+) + NADH(2-) + lipoamide ⇌ (R)-dihydrolipoamide + NAD(+)  (intracellular)
   Genes: MetaCyc_GH32_1630_MONOMER
   KEGG R01698

488. L-Histidinol:NAD+ oxidoreductase, EC 1.1.1.23
   3 H(+) + 2 NADH(2-) + L-histidine zwitterion ⇌ L-histidinol(1+) + H2O + 2 NAD(+)  (intracellular)
   Genes: MetaCyc_GH32_831_MONOMER
   KEGG R01158

489. 4-(phosphonooxy)threonine:NAD oxidoreductase, EC 1.1.1.262
   NADH(2-) + 3-ammonio-2-oxopropyl phosphate(1-) + CO(2) ⇌ 4-(phosphonooxy)-L-threonine + NAD(+)  (intracellular)
   Genes: MetaCyc_GH32_3504_MONOMER
   KEGG R05837

490. MNXR23091_i, EC 1.2.1.-
   2 H2O + L-1-piperideine-6-carboxylate + NAD(+) ⇌ H(+) + NADH(2-) + L-2-aminoadipate  (intracellular)
   Genes: MetaCyc_GH32_2816_MONOMER

491. MNXR22349_i
   NADH(2-) + H2O ⇌ (6R)-6beta-hydroxy-1,4,5,6-tetrahydronicotinamide adenine dinucleotide  (intracellular)

492. MNXR22348_i
   NADH(2-) + H2O ⇌ (6S)-6beta-hydroxy-1,4,5,6-tetrahydronicotinamide adenine dinucleotide  (intracellular)

493. MNXR26379_i, EC 1.17.1.4
   2 H(+) + NADH(2-) + urate ⇌ 9H-xanthine + H2O + NAD(+)  (intracellular)
   Genes: MetaCyc_GH32_2472_MONOMER

494. MNXR19524_i, EC 2.4.2.37
   ADP-D-ribosyl-(dinitrogen reductase) + nicotinamide ⇌ a dinitrogen reductase + NAD(+)  (intracellular)
   Genes: MetaCyc_GH32_632_MONOMER

495. MNXR19817_i, EC 3.2.2.24
   ADP-D-ribosyl-(dinitrogen reductase) ⇌ a dinitrogen reductase + ADP-D-ribose  (intracellular)
   Genes: MetaCyc_GH32_421_MONOMER

496. 3-methyl-2-oxobutanoate:NAD+ oxidoreductase (CoA-mehtylpropanoylating), EC 1.2.1.25
   CoA + 3-methyl-2-oxobutanoate + NAD(+) ⇌ NADH(2-) + CO(2) + isobutyryl-CoA  (intracellular)
   KEGG R01210

497. MNXR62608_i, EC 4.1.1.32
   CO(2) + phosphoenolpyruvate + IDP ⇌ ITP(3-) + oxaloacetate  (intracellular)
   Genes: MetaCyc_GH32_3514_MONOMER

498. MNXR64061_i, EC 6.4.1.3
   H(+) + 2-carboxyl-cerotoyl-CoA ⇌ hexacosanoyl-CoA + CO(2)  (intracellular)
   Genes: MetaCyc_GH32_3315_MONOMER

499. MNXR63796_i, EC 2.3.1.41
   H(+) + a dodecanoyl-[acp] + malonyl-CoA ⇌ CoA + CO(2) + a 3-oxo-myristoyl-[acp]  (intracellular)
   Genes: MetaCyc_GH32_1560_MONOMER or MetaCyc_GH32_1967_MONOMER or MetaCyc_GH32_2227_MONOMER or MetaCyc_GH32_2228_MONOMER or MetaCyc_GH32_2305_MONOMER or MetaCyc_GH32_419_MONOMER or MetaCyc_GH32_1972_MONOMER or MetaCyc_GH32_2447_MONOMER or MetaCyc_GH32_2457_MONOMER

500. MNXR20554_i, EC 1.2.4.4
   (S)-3-methyl-2-oxovalerate + an [apo BCAA dehydrogenase E2 protein] N6-lipoyl-L-lysine ⇌ [lipoamide acyltransferase] N6-S-[2-methylbutanoyl]dihydrolipoyl-L-lysine + CO(2)  (intracellular)

501. MNXR37192_i, EC 2.3.1.168
   2-methylbutanoyl-CoA + an [apo BCAA dehydrogenase E2 protein] N6-dihydrolipoyl-L-lysine ⇌ [lipoamide acyltransferase] N6-S-[2-methylbutanoyl]dihydrolipoyl-L-lysine + CoA  (intracellular)

502. (S)-3-methyl-2-oxopentanoate:NAD+ 2-oxidoreductase (CoA-methylbutanoylating), EC 1.2.1.-, 1.2.1.25
   CoA + (S)-3-methyl-2-oxovalerate + NAD(+) ⇌ NADH(2-) + CO(2) + 2-methylbutanoyl-CoA  (intracellular)
   Genes: MetaCyc_GH32_1630_MONOMER
   KEGG R03171

503. MNXR36760_i, EC 1.3.8.5
   an oxidized electron-transfer flavoprotein + 2-methylbutanoyl-CoA ⇌ a reduced electron-transfer flavoprotein + 2-methylbut-2-enoyl-CoA  (intracellular)

504. MNXR20180_i, EC 1.3.8.1
   crotonoyl-CoA(4-) + a reduced electron-transfer flavoprotein ⇌ an oxidized electron-transfer flavoprotein + butanoyl-CoA  (intracellular)

505. MNXR61857_i, EC 1.3.8.-
   an oxidized electron-transfer flavoprotein + a 2,3,4-saturated fatty acyl CoA ⇌ a reduced electron-transfer flavoprotein + a trans-2-enoyl-CoA  (intracellular)

506. MNXR24757_i, EC 1.5.8.3
   H2O + an oxidized electron-transfer flavoprotein + sarcosine ⇌ a reduced electron-transfer flavoprotein + glycine + formaldehyde  (intracellular)

507. MNXR20413_i, EC 1.3.8.-
   an oxidized electron-transfer flavoprotein + glutaryl-CoA(5-) ⇌ a reduced electron-transfer flavoprotein + trans-glutaconyl-CoA  (intracellular)

508. methanol:hydrogen-peroxide oxidoreductase, EC 1.11.1.21, 1.11.1.6, 1.11.1.7
   2 H2O + formaldehyde ⇌ methanol + hydrogen peroxide  (intracellular)
   Genes: Glov_1795
   KEGG R00602

509. MNXR62022_i, EC 3.1.1.61
   methanol + peptidyl-glutamate ⇌ a protein-L-glutamate--O5-methyl-ester + H2O  (intracellular)
   Genes: MetaCyc_GH32_1756_MONOMER or MetaCyc_GH32_2151_MONOMER or MetaCyc_GH32_2860_MONOMER

510. MNXR61903_i, EC 2.1.1.80
   S-adenosyl-L-methionine + peptidyl-glutamate ⇌ a protein-L-glutamate--O5-methyl-ester + S-adenosyl-L-homocysteine  (intracellular)
   Genes: MetaCyc_GH32_1763_MONOMER or MetaCyc_GH32_568_MONOMER or MetaCyc_GH32_1757_MONOMER or MetaCyc_GH32_2152_MONOMER or MetaCyc_GH32_2858_MONOMER or MetaCyc_GH32_3020_MONOMER or MetaCyc_GH32_3389_MONOMER

511. MNXR62389_i, EC 2.1.1.197
   S-adenosyl-L-homocysteine + malonyl-CoA methyl ester ⇌ S-adenosyl-L-methionine + malonyl-CoA  (intracellular)

512. MNXR63875_i, EC 6.4.1.2
   a biotinylated [BCCP dimer] + malonyl-CoA ⇌ a carboxylated-biotinylated [BCCP dimer] + acetyl-CoA(4-)  (intracellular)

513. MNXR61851_i, EC 2.3.1.9
   CoA + acetoacetyl-CoA ⇌ 2 acetyl-CoA(4-)  (intracellular)

514. MNXR20687_i
   acetoacetate + L-3-aminobutanoyl-CoA(3-) ⇌ acetyl-CoA(4-) + (5S)-5-amino-3-oxohexanoic acid zwitterion  (intracellular)

515. MNXR63950_i, EC 2.3.1.16, 2.3.1.n11
   CoA + 3-oxo-5,6-dehydrosuberyl-CoA ⇌ acetyl-CoA(4-) + 2,3-dehydroadipyl-CoA  (intracellular)

516. MNXR63951_i, EC 4.2.1.17
   H2O + 2,3-dehydroadipyl-CoA ⇌ 3-hydroxyadipyl-CoA  (intracellular)
   Genes: MetaCyc_GH32_2950_MONOMER

517. MNXR63213_i, EC 2.3.1.174
   CoA + 3-oxoadipyl-CoA(5-) ⇌ acetyl-CoA(4-) + succinyl-CoA  (intracellular)

518. MNXR61879_i, EC 2.3.1.109
   H(+) + CoA + N(2)-(3-carboxylatopropionyl)-L-arginine(1-) ⇌ L-argininium(1+) + succinyl-CoA  (intracellular)

519. MNXR64155_i, EC 2.8.3.5
   acetoacetate + succinyl-CoA ⇌ succinate(2-) + acetoacetyl-CoA  (intracellular)

520. MNXR61623_i, EC 2.8.3.9
   acetoacetate + butanoyl-CoA ⇌ butyrate + acetoacetyl-CoA  (intracellular)

521. MNXR10776_i, EC 3.1.1.13, 3.1.1.2, 3.1.1.3
   H(+) + butyrate + 1,2-dibutyrin ⇌ tributyrin + H2O  (intracellular)
   Genes: MetaCyc_GH32_3343_MONOMER

522. MNXR3074_i, EC 4.1.3.1
   D-threo-isocitrate(3-) ⇌ succinate(2-) + glyoxylate  (intracellular)

523. MNXR62931_i, EC 1.4.3.19
   H(+) + 2-iminoacetate + H2O ⇌ NH4(+) + glyoxylate  (intracellular)

524. MNXR24220_i, EC 1.7.2.2
   7 H(+) + nitrite + 6 a reduced cytochrome c552 ⇌ 6 an oxidized cytochrome c552 + NH4(+) + 2 H2O  (intracellular)

525. MNXR37222_i, EC 2.5.1.61
   4 H(+) + H2O + 4 porphobilinogen(1-) ⇌ 4 H(+) + 4 NH4(+) + hydroxymethylbilane  (intracellular)
   Genes: MetaCyc_GH32_504_MONOMER

526. MNXR32575_i, EC 4.2.1.75
   H2O + uroporphyrinogen III(8-) ⇌ hydroxymethylbilane  (intracellular)
   Genes: MetaCyc_GH32_503_MONOMER

527. MNXR24226_i
   H(+) + NH4(+) ⇌ NH4(+)  (intracellular)

528. MNXR64188_i, EC 6.2.1.4
   H(+) + CoA + succinate(2-) + GTP ⇌ GDP(2-) + phosphate + succinyl-CoA  (intracellular)
   Genes: MetaCyc_GH32_2758_MONOMER

529. MNXR62033_i, EC 5.4.99.2
   (R)-methylmalonyl-CoA ⇌ succinyl-CoA  (intracellular)
   Genes: MetaCyc_GH32_3313_MONOMER

530. Itaconate:CoA ligase (GDP-forming), EC 6.2.1.4
   H(+) + CoA + itaconate(2-) + GTP ⇌ itaconyl-CoA(5-) + GDP(2-) + phosphate  (intracellular)
   Genes: MetaCyc_GH32_2758_MONOMER
   KEGG R02405

531. MNXR63988_i, EC 1.17.4.-
   H2O + dGDP + an oxidized NrdH glutaredoxin-like protein ⇌ GDP(2-) + a reduced NrdH glutaredoxin-like protein  (intracellular)

532. MNXR63986_i, EC 1.17.4.-
   UDP + a reduced NrdH glutaredoxin-like protein ⇌ H2O + dUDP + an oxidized NrdH glutaredoxin-like protein  (intracellular)

533. MNXR62119_i, EC 1.17.4.-
   CDP + an oxidized NrdH glutaredoxin-like protein ⇌ H2O + dCDP + a reduced NrdH glutaredoxin-like protein  (intracellular)

534. MNXR63987_i, EC 1.17.4.-
   H2O + dADP + an oxidized NrdH glutaredoxin-like protein ⇌ ADP + a reduced NrdH glutaredoxin-like protein  (intracellular)

535. MNXR55552_i, EC 2.7.6.5
   H(+) + guanosine 3',5'-bis(diphosphate) + AMP ⇌ ATP + GDP(2-)  (intracellular)
   Genes: MetaCyc_GH32_2321_MONOMER

536. MNXR62028_i, EC 2.3.1.9
   CoA + 2-methylacetoacetyl-CoA(4-) ⇌ acetyl-CoA(4-) + propanoyl-CoA  (intracellular)

537. MNXR19361_i, EC 2.1.1.77
   H(+) + S-adenosyl-L-homocysteine + a protein L-β-isoaspartate α-methyl ester ⇌ S-adenosyl-L-methionine + a [protein]-L-β-isoaspartate  (intracellular)
   Genes: MetaCyc_GH32_1096_MONOMER

538. MNXR24277_i
   S-adenosyl-L-homocysteine + a methylated ribosomal protein L11 ⇌ S-adenosyl-L-methionine + a non-methylated ribosomal protein L11  (intracellular)
   Genes: MetaCyc_GH32_1399_MONOMER

539. MNXR24116_i
   H(+) + S-adenosyl-L-homocysteine + a [protein]-N5-methyl-L-glutamine ⇌ S-adenosyl-L-methionine + a [protein]-L-glutamine  (intracellular)
   Genes: MetaCyc_GH32_1039_MONOMER

540. MNXR1632_i, EC 2.1.1.64
   H(+) + S-adenosyl-L-homocysteine + ubiquinol-8 ⇌ S-adenosyl-L-methionine + 3-demethylubiquinol-8  (intracellular)
   Genes: MetaCyc_GH32_1017_MONOMER

541. MNXR57541_i, EC 2.1.1.221
   H(+) + S-adenosyl-L-homocysteine + N1-methylguanine9 in tRNA ⇌ guanine9 in tRNA + S-adenosyl-L-methionine  (intracellular)
   Genes: MetaCyc_GH32_2492_MONOMER

542. MNXR57540_i, EC 2.1.1.228
   H(+) + S-adenosyl-L-homocysteine + N1-methylguanine37 in tRNA ⇌ guanine37 in tRNA + S-adenosyl-L-methionine  (intracellular)
   Genes: MetaCyc_GH32_2492_MONOMER

543. MNXR5286_i, EC 2.1.1.107
   H(+) + 2 S-adenosyl-L-homocysteine + precorrin-2(7-) ⇌ 2 S-adenosyl-L-methionine + uroporphyrinogen III(8-)  (intracellular)
   Genes: MetaCyc_GH32_2487_MONOMER

544. S-adenosyl-L-methionine:tRNA 5-methylaminomethyl-2-thiouridine methyltransferase, EC 2.1.1.61
   H(+) + S-adenosyl-L-homocysteine + tRNA containing 5-methylaminomethyl-2-thiouridylate ⇌ S-adenosyl-L-methionine + a tRNA containing 5-aminomethyl-2-thiouridine  (intracellular)
   Genes: MetaCyc_GH32_3118_MONOMER
   KEGG R00601

545. R09093
   (6R)-5,10-methylenetetrahydrofolate + H2O ⇌ formaldehyde + (6S)-5,6,7,8-tetrahydrofolate  (intracellular)
   KEGG R09093

546. MNXR62026_i, EC 2.1.2.9
   (6S)-5,6,7,8-tetrahydrofolate + N-formylmethionyl-tRNA(fMet) ⇌ 10-formyltetrahydrofolate(2-) + L-methionyl-tRNA(fMet)  (intracellular)
   Genes: MetaCyc_GH32_3267_MONOMER

547. MNXR22261_i, EC 1.4.3.19
   H(+) + 2-iminoacetate + hydrogen peroxide ⇌ glycine + dioxygen  (intracellular)

548. MNXR22215_i
   2 Fe(2+) + 2 dioxygen ⇌ 2 Fe(3+) + 2 superoxide  (intracellular)

549. MNXR62621_i
   H(+) + Fe(2+) + hydrogen peroxide ⇌ Fe(3+) + H2O + hydroxyl  (intracellular)

550. MNXR62372_i
   H(+) + 8-oxo-dGTP ⇌ dGTP(3-) + hydroxyl  (intracellular)

551. MNXR62371_i
   H(+) + 8-oxo-GTP ⇌ GTP + hydroxyl  (intracellular)

552. rubredoxin:superoxide oxidoreductase, EC 1.15.1.2
   2 H(+) + superoxide + a reduced rubredoxin ⇌ hydrogen peroxide + an oxidized rubredoxin  (intracellular)
   Genes: MetaCyc_GH32_2630_MONOMER
   KEGG R05743

553. superoxide:superoxide oxidoreductase, EC 1.15.1.1
   2 H(+) + 2 superoxide ⇌ hydrogen peroxide + dioxygen  (intracellular)
   KEGG R00275

554. MNXR22911_i, EC 4.2.1.119
   H2O + a trans-2-enoyl-CoA ⇌ a (3R)-3-hydroxyacyl-CoA  (intracellular)
   Genes: MetaCyc_GH32_2950_MONOMER

555. MNXR22956_i, EC 4.2.1.17
   a cis-2-enoyl-CoA + H2O ⇌ a (3R)-3-hydroxyacyl-CoA  (intracellular)
   Genes: MetaCyc_GH32_2950_MONOMER

556. MNXR20332_i, EC 5.3.3.8
   a cis-3-enoyl-CoA ⇌ a trans-2-enoyl-CoA  (intracellular)

557. MNXR64201_i, EC 4.2.1.17
   H2O + 2-methylbut-2-enoyl-CoA ⇌ 2-methyl-3-hydroxybutyryl-CoA  (intracellular)
   Genes: MetaCyc_GH32_2950_MONOMER

558. MNXR61443_i, EC 1.1.1.178
   H(+) + NADH(2-) + 2-methylacetoacetyl-CoA(4-) ⇌ 2-methyl-3-hydroxybutyryl-CoA + NAD(+)  (intracellular)
   Genes: MetaCyc_GH32_1969_MONOMER

559. MNXR62024_i, EC 1.3.8.-
   H(+) + isobutyryl-CoA + FAD ⇌ H(+) + FADH2 + methylacrylyl-CoA  (intracellular)

560. MNXR62029_i, EC 4.2.1.17
   H2O + methylacrylyl-CoA ⇌ 3-hydroxy-2-methylpropanoyl-CoA(4-)  (intracellular)
   Genes: MetaCyc_GH32_2950_MONOMER

561. 3-Hydroxy-2-methylpropanoyl-CoA hydrolase, EC 3.1.2.4
   H(+) + CoA + 3-hydroxy-2-isobutyrate ⇌ 3-hydroxy-2-methylpropanoyl-CoA(4-) + H2O  (intracellular)
   Genes: MetaCyc_GH32_2950_MONOMER
   KEGG R03352

562. MNXR22800_i
   2 a biotinylated [BCCP monomer] ⇌ a biotinylated [BCCP dimer]  (intracellular)

563. MNXR61828_i, EC 2.5.1.57
   H2O + phosphoenolpyruvate + an N-acyl-D-mannosamine 6-phosphate ⇌ N-acylneuraminate 9-phosphate + phosphate  (intracellular)
   Genes: MetaCyc_GH32_3457_MONOMER

564. MNXR57496_i, EC 1.11.1.11
   H(+) + ascorbate + L-dehydroascorbate ⇌ 2 Ascorbate radical  (intracellular)

565. MNXR56782_i, EC 1.11.1.11
   2 H2O + 2 Ascorbate radical ⇌ 2 H(+) + 2 ascorbate + hydrogen peroxide  (intracellular)

566. MNXR22154_i, EC 1.11.1.11
   H(+) + 2 ascorbate + hydrogen peroxide ⇌ ascorbate + 2 H2O + L-dehydroascorbate  (intracellular)

567. MNXR22392_i
   H(+) + H2O + L-dehydroascorbate ⇌ dehydroascorbate (bicyclic form)  (intracellular)

568. MNXR22397_i
   3 H(+) + cyclic-2,3-O-oxalyl-L-threonate ⇌ dehydroascorbate (bicyclic form)  (intracellular)

569. MNXR22391_i
   H(+) + 2,3-diketogulonate ⇌ dehydroascorbate (bicyclic form)  (intracellular)

570. MNXR22393_i
   3 H(+) + L-threonate + oxalate(2-) ⇌ hydrogen peroxide + dehydroascorbate (bicyclic form)  (intracellular)

571. 2-Acetolactate pyruvate-lyase (carboxylating), EC 2.2.1.6
   pyruvate + 2-Hydroxyethyl-ThPP ⇌ H(+) + 2-acetyllactate + Thiamine diphosphate  (intracellular)
   Genes: Glov_0786 or Glov_2502 or Glov_2503
   KEGG R03050, R04672

572. MNXR57101_i, EC 2.7.6.2
   H(+) + AMP + Thiamine diphosphate ⇌ ATP + thiamine(1+)  (intracellular)

573. MNXR5047_i, EC 3.1.3.2
   H2O + thiamine(1+) monophosphate(2-) ⇌ thiamine(1+) + phosphate  (intracellular)
   Genes: MetaCyc_GH32_2536_MONOMER

574. MNXR14429_i, EC 3.1.3.2, 3.6.1.29, 3.6.1.5
   H(+) + 2 H(+) + UMP(2-) + 2 phosphate ⇌ UTP (3-) + 2 H2O  (intracellular)